# Metabolic pathways - Cucurbita pepo subsp. pepo (vegetable marrow) (part 3 of 13)
KEGG pathway cpep01100
Organism: Cucurbita pepo subsp. pepo (vegetable marrow) (Eukaryotes > Plants > Eudicots > Cucumber family)
Genes are placed on KEGG's reference pathway by orthology. The organism may not use every step.

Methionine salvage pathway (module M00034, complete in this genome)
8) 2,3-Diketo-5-methylthiopentyl-1-phosphate <=> 2-Hydroxy-3-keto-5-methylthiopentenyl-1-phosphate. Reaction R07393. No gene is listed for this step.
9) 2-Hydroxy-3-keto-5-methylthiopentenyl-1-phosphate <=> 1,2-Dihydroxy-5-(methylthio)pent-1-en-3-one. Reaction R07394. No gene is listed for this step.
- Alternative to steps 8-9: 2,3-Diketo-5-methylthiopentyl-1-phosphate <=> 1,2-Dihydroxy-5-(methylthio)pent-1-en-3-one. 2,3-Diketo-5-methylthiopentyl-1-phosphate + H2O <=> 1,2-Dihydroxy-5-(methylthio)pent-1-en-3-one + Orthophosphate (R07395, EC 3.1.3.77). Catalysed by methylthioribulose 1-phosphate dehydratase / enolase-phosphatase E1: 111789157, 111809725.
10) 1,2-Dihydroxy-5-(methylthio)pent-1-en-3-one <=> 4-Methylthio-2-oxobutanoic acid. 1,2-Dihydroxy-5-(methylthio)pent-1-en-3-one + Oxygen <=> 4-Methylthio-2-oxobutanoic acid + Formate (R07364, EC 1.13.11.54). Catalysed by 1,2-dihydroxy-3-keto-5-methylthiopentene dioxygenase: 111790502, 111800527, ARD4 (111806754).
11) 4-Methylthio-2-oxobutanoic acid => L-Methionine. 4-Methylthio-2-oxobutanoic acid + L-Glutamate <=> L-Methionine + 2-Oxoglutarate (R07396, EC 2.6.1.5). Catalysed by tyrosine aminotransferase: TAT7 (111789322), 111794585, 111794734, 111795278, 111795279. Alternatively: L-Glutamine + 4-Methylthio-2-oxobutanoic acid <=> 2-Oxoglutaramate + L-Methionine (R12507, EC 2.6.1.117). Catalysed by L-glutamine---4-(methylsulfanyl)-2-oxobutanoate aminotransferase: 111797729.

Heme biosynthesis, plants and bacteria, glutamate => heme (module M00121, complete in this genome)
1) L-Glutamate <=> L-Glutamyl-tRNA(Glu). tRNA(Glu) + L-Glutamate + ATP <=> L-Glutamyl-tRNA(Glu) + Diphosphate + AMP (R05578, EC 6.1.1.17). Catalysed by glutamyl-tRNA synthetase: 111784687, 111793066, ERS (111811675).
2) L-Glutamyl-tRNA(Glu) <=> (S)-4-Amino-5-oxopentanoate. L-Glutamyl-tRNA(Glu) + NADPH + H+ <=> (S)-4-Amino-5-oxopentanoate + tRNA(Glu) + NADP+ (R04109, EC 1.2.1.70). Catalysed by glutamyl-tRNA reductase: 111804915, 111811412.
3) (S)-4-Amino-5-oxopentanoate <=> 5-Aminolevulinate. 5-Aminolevulinate <=> (S)-4-Amino-5-oxopentanoate (R02272, EC 5.4.3.8). Catalysed by glutamate-1-semialdehyde 2,1-aminomutase: 111776239, 111792718.
4) 5-Aminolevulinate <=> Porphobilinogen. 2 5-Aminolevulinate <=> Porphobilinogen + 2 H2O (R00036, EC 4.2.1.24). Catalysed by porphobilinogen synthase: 111795057.
5) Porphobilinogen <=> Hydroxymethylbilane. 4 Porphobilinogen + H2O <=> Hydroxymethylbilane + 4 Ammonia (R00084, EC 2.5.1.61). Catalysed by hydroxymethylbilane synthase: 111787740, 111791833.
6) Hydroxymethylbilane <=> Uroporphyrinogen III. Hydroxymethylbilane <=> Uroporphyrinogen III + H2O (R03165, EC 4.2.1.75). Catalysed by uroporphyrinogen-III synthase: 111798445, 111806046.
7) Uroporphyrinogen III <=> Coproporphyrinogen III. Uroporphyrinogen III <=> Coproporphyrinogen III + 4 CO2 (R03197, EC 4.1.1.37). Catalysed by uroporphyrinogen decarboxylase: HEME1 (111785650), 111801269, 111804204, 111810739.
8) Coproporphyrinogen III <=> Protoporphyrinogen IX. Coproporphyrinogen III + Oxygen <=> Protoporphyrinogen IX + 2 CO2 + 2 H2O (R03220, EC 1.3.3.3). Catalysed by coproporphyrinogen III oxidase: LIN2 (111810057).
9) Protoporphyrinogen IX <=> Protoporphyrin. Protoporphyrinogen IX + 3 Oxygen <=> Protoporphyrin + 3 Hydrogen peroxide (R03222, EC 1.3.3.4). Catalysed by protoporphyrinogen/coproporphyrinogen III oxidase: 111806315, 111808794, HEMG2 (111809229).
10) Protoporphyrin <=> Heme. Protoporphyrin + Fe2+ <=> Heme + 2 H+ (R00310, EC 4.98.1.1). Catalysed by protoporphyrin/coproporphyrin ferrochelatase: FC2 (111795276), 111798095, 111805636.

Phylloquinone biosynthesis, chorismate (+ phytyl-PP) => phylloquinol (module M00932, complete in this genome)
1) Chorismate <=> Isochorismate (R01717, EC 5.4.4.2). Catalysed by menaquinone-specific isochorismate synthase: 111793300; isochorismate synthase / 2-succinyl-5-enolpyruvyl-6-hydroxy-3-cyclohexene-1-carboxylate synthase / 2-succinyl-6-hydroxy-2,4-cyclohexadiene-1-carboxylate synthase / o-succinylbenzoate synthase: PHYLLO (111776726).
2) Isochorismate <=> 2-Succinyl-5-enolpyruvyl-6-hydroxy-3-cyclohexene-1-carboxylate. Isochorismate + 2-Oxoglutarate <=> 2-Succinyl-5-enolpyruvyl-6-hydroxy-3-cyclohexene-1-carboxylate + CO2 (R08165, EC 2.2.1.9). Catalysed by isochorismate synthase / 2-succinyl-5-enolpyruvyl-6-hydroxy-3-cyclohexene-1-carboxylate synthase / 2-succinyl-6-hydroxy-2,4-cyclohexadiene-1-carboxylate synthase / o-succinylbenzoate synthase: PHYLLO.
3) 2-Succinyl-5-enolpyruvyl-6-hydroxy-3-cyclohexene-1-carboxylate <=> (1R,6R)-6-Hydroxy-2-succinylcyclohexa-2,4-diene-1-carboxylate. 2-Succinyl-5-enolpyruvyl-6-hydroxy-3-cyclohexene-1-carboxylate <=> (1R,6R)-6-Hydroxy-2-succinylcyclohexa-2,4-diene-1-carboxylate + Pyruvate (R08166, EC 4.2.99.20). Catalysed by isochorismate synthase / 2-succinyl-5-enolpyruvyl-6-hydroxy-3-cyclohexene-1-carboxylate synthase / 2-succinyl-6-hydroxy-2,4-cyclohexadiene-1-carboxylate synthase / o-succinylbenzoate synthase: PHYLLO.
4) (1R,6R)-6-Hydroxy-2-succinylcyclohexa-2,4-diene-1-carboxylate <=> 2-Succinylbenzoate. 2-Succinylbenzoate + H2O <=> (1R,6R)-6-Hydroxy-2-succinylcyclohexa-2,4-diene-1-carboxylate (R04031, EC 4.2.1.113). Catalysed by isochorismate synthase / 2-succinyl-5-enolpyruvyl-6-hydroxy-3-cyclohexene-1-carboxylate synthase / 2-succinyl-6-hydroxy-2,4-cyclohexadiene-1-carboxylate synthase / o-succinylbenzoate synthase: PHYLLO.
5) 2-Succinylbenzoate <=> 2-Succinylbenzoyl-CoA. ATP + 2-Succinylbenzoate + CoA <=> AMP + Diphosphate + 2-Succinylbenzoyl-CoA (R04030, EC 6.2.1.26). Catalysed by o-succinylbenzoate---CoA ligase: AAE14 (111803905).
6) 2-Succinylbenzoyl-CoA <=> 1,4-Dihydroxy-2-naphthoyl-CoA. 2-Succinylbenzoyl-CoA <=> 1,4-Dihydroxy-2-naphthoyl-CoA + H2O (R07263, EC 4.1.3.36). Catalysed by naphthoate synthase: ECHID (111803324).
7) 1,4-Dihydroxy-2-naphthoyl-CoA <=> 1,4-Dihydroxy-2-naphthoate. 1,4-Dihydroxy-2-naphthoyl-CoA + H2O <=> 1,4-Dihydroxy-2-naphthoate + CoA (R07262, EC 3.1.2.28). Catalysed by 1,4-dihydroxy-2-naphthoyl-CoA hydrolase: 111791095, 111791096, 111791417.
8) 1,4-Dihydroxy-2-naphthoate <=> 2-Carboxy-1,4-naphthoquinone. Reaction R12254. No gene is listed for this step.
9) 2-Carboxy-1,4-naphthoquinone + Phytyl diphosphate <=> 2-Phytyl-1,4-naphthoquinone. Phytyl diphosphate + 2-Carboxy-1,4-naphthoquinone <=> 2-Phytyl-1,4-naphthoquinone + Diphosphate + CO2 (R12255, EC 2.5.1.130). Catalysed by 2-carboxy-1,4-naphthoquinone phytyltransferase: ABC4 (111793077).
10) 2-Phytyl-1,4-naphthoquinone <=> Demethylphylloquinol. 2-Phytyl-1,4-naphthoquinone + NADPH + H+ <=> Demethylphylloquinol + NADP+ (R11061, EC 1.6.5.12). Catalysed by demethylphylloquinone reductase: NDC1 (111782254).
11) Demethylphylloquinol <=> Phylloquinol. Demethylphylloquinol + S-Adenosyl-L-methionine <=> Phylloquinol + S-Adenosyl-L-homocysteine (R04994, EC 2.1.1.329). Catalysed by demethylphylloquinol methyltransferase: 111798157, 111805142.

Riboflavin biosynthesis, plants and bacteria, GTP => riboflavin/FMN/FAD (module M00125, complete in this genome)
1) GTP <=> 2,5-Diamino-6-(5-phospho-D-ribosylamino)pyrimidin-4(3H)-one. GTP + 4 H2O <=> Formate + 2,5-Diamino-6-(5-phospho-D-ribosylamino)pyrimidin-4(3H)-one + 2 Orthophosphate (R00425, EC 3.5.4.25). Catalysed by 3,4-dihydroxy 2-butanone 4-phosphate synthase / GTP cyclohydrolase II: 111787059, 111801775, 111808559, 111809353.
2) 2,5-Diamino-6-(5-phospho-D-ribosylamino)pyrimidin-4(3H)-one <=> 5-Amino-6-(5'-phosphoribosylamino)uracil. 2,5-Diamino-6-(5-phospho-D-ribosylamino)pyrimidin-4(3H)-one + H2O <=> 5-Amino-6-(5'-phosphoribosylamino)uracil + Ammonia (R03459, EC 3.5.4.26). Catalysed by diaminohydroxyphosphoribosylaminopyrimidine deaminase / 5-amino-6-(5-phosphoribosylamino)uracil reductase: PYRD (111778568), 111779681, 111784069.
3) 5-Amino-6-(5'-phosphoribosylamino)uracil <=> 5-Amino-6-(5'-phospho-D-ribitylamino)uracil. 5-Amino-6-(5'-phospho-D-ribitylamino)uracil + NADP+ <=> 5-Amino-6-(5'-phosphoribosylamino)uracil + NADPH + H+ (R03458, EC 1.1.1.193). Catalysed by diaminohydroxyphosphoribosylaminopyrimidine deaminase / 5-amino-6-(5-phosphoribosylamino)uracil reductase: PYRD, 111779681, 111784069.
4) 5-Amino-6-(5'-phospho-D-ribitylamino)uracil <=> 5-Amino-6-(1-D-ribitylamino)uracil. 5-Amino-6-(5'-phospho-D-ribitylamino)uracil + H2O <=> 5-Amino-6-(1-D-ribitylamino)uracil + Orthophosphate (R07280, EC 3.1.3.104). Catalysed by FMN hydrolase / 5-amino-6-(5-phospho-D-ribitylamino)uracil phosphatase: FHY1 (111798375); 5-amino-6-(5-phospho-D-ribitylamino)uracil phosphatase: 111787505, 111810738.
5) New starting compound: D-Ribulose 5-phosphate <=> L-3,4-Dihydroxybutan-2-one 4-phosphate. D-Ribulose 5-phosphate <=> L-3,4-Dihydroxybutan-2-one 4-phosphate + Formate (R07281, EC 4.1.99.12). Catalysed by 3,4-dihydroxy 2-butanone 4-phosphate synthase / GTP cyclohydrolase II: 111787059, 111801775, 111808559, 111809353.
6) 5-Amino-6-(1-D-ribitylamino)uracil + L-3,4-Dihydroxybutan-2-one 4-phosphate <=> 6,7-Dimethyl-8-(D-ribityl)lumazine. 5-Amino-6-(1-D-ribitylamino)uracil + L-3,4-Dihydroxybutan-2-one 4-phosphate <=> 6,7-Dimethyl-8-(D-ribityl)lumazine + 2 H2O + Orthophosphate (R04457, EC 2.5.1.78). Catalysed by 6,7-dimethyl-8-ribityllumazine synthase: 111798372, 111805489.
7) 6,7-Dimethyl-8-(D-ribityl)lumazine <=> Riboflavin. 2 6,7-Dimethyl-8-(D-ribityl)lumazine <=> Riboflavin + 5-Amino-6-(1-D-ribitylamino)uracil (R00066, EC 2.5.1.9). Catalysed by riboflavin synthase: 111777808, 111794369.
8) Riboflavin <=> FMN. ATP + Riboflavin <=> ADP + FMN (R00549, EC 2.7.1.26). Catalysed by riboflavin kinase / FMN hydrolase: FMN/FHY (111783209), 111793148.
9) FMN <=> FAD. ATP + FMN <=> Diphosphate + FAD (R00161, EC 2.7.7.2). Catalysed by FAD synthetase: 111788352.

Leucine degradation, leucine => acetoacetate + acetyl-CoA (module M00036, complete in this genome)
1) L-Leucine <=> 4-Methyl-2-oxopentanoate. L-Leucine + 2-Oxoglutarate <=> 4-Methyl-2-oxopentanoate + L-Glutamate (R01090, EC 2.6.1.42). Catalysed by branched-chain amino acid aminotransferase: 111781170, 111784718, 111798920, 111803158, 111806144.
2) 4-Methyl-2-oxopentanoate + Enzyme N6-(lipoyl)lysine => [Dihydrolipoyllysine-residue (2-methylpropanoyl)transferase] S-(3-methylbutanoyl)dihydrolipoyllysine. 4-Methyl-2-oxopentanoate + Thiamin diphosphate <=> 3-Methyl-1-hydroxybutyl-ThPP + CO2 (R07601, EC 1.2.4.4). Catalysed by 2-oxoisovalerate dehydrogenase E1 component subunit alpha: 111789152, 111797572, 111803460; 2-oxoisovalerate dehydrogenase E1 component subunit beta: 111779935. Then: 3-Methyl-1-hydroxybutyl-ThPP + Enzyme N6-(lipoyl)lysine <=> [Dihydrolipoyllysine-residue (2-methylpropanoyl)transferase] S-(3-methylbutanoyl)dihydrolipoyllysine + Thiamin diphosphate (R07602, EC 1.2.4.4). Catalysed by 2-oxoisovalerate dehydrogenase E1 component subunit alpha: 111789152, 111797572, 111803460; 2-oxoisovalerate dehydrogenase E1 component subunit beta: 111779935.
3) [Dihydrolipoyllysine-residue (2-methylpropanoyl)transferase] S-(3-methylbutanoyl)dihydrolipoyllysine <=> 3-Methylbutanoyl-CoA + Enzyme N6-(dihydrolipoyl)lysine. 3-Methylbutanoyl-CoA + Enzyme N6-(dihydrolipoyl)lysine <=> CoA + [Dihydrolipoyllysine-residue (2-methylpropanoyl)transferase] S-(3-methylbutanoyl)dihydrolipoyllysine (R04097, EC 2.3.1.168). Catalysed by 2-oxoisovalerate dehydrogenase E2 component (dihydrolipoyl transacylase): BCE2 (111801017).
4) Enzyme N6-(dihydrolipoyl)lysine <=> Enzyme N6-(lipoyl)lysine. Enzyme N6-(dihydrolipoyl)lysine + NAD+ <=> Enzyme N6-(lipoyl)lysine + NADH + H+ (R07618, EC 1.8.1.4). Catalysed by dihydrolipoyl dehydrogenase: 111778603, 111790770, 111800316, 111807385.
5) From the product of step 3: 3-Methylbutanoyl-CoA <=> 3-Methylcrotonyl-CoA. 3-Methylbutanoyl-CoA + FAD <=> 3-Methylcrotonyl-CoA + FADH2 (R04095, EC 1.3.8.4, 1.3.8.7). Catalysed by acyl-CoA dehydrogenase: IBR3; isovaleryl-CoA dehydrogenase: IVD (111795994).
6) 3-Methylcrotonyl-CoA <=> 3-Methylglutaconyl-CoA. ATP + 3-Methylcrotonyl-CoA + HCO3- <=> ADP + Orthophosphate + 3-Methylglutaconyl-CoA (R04138, EC 6.4.1.4). Catalysed by 3-methylcrotonyl-CoA carboxylase alpha subunit: MCCA (111778207); 3-methylcrotonyl-CoA carboxylase beta subunit: MCCB (111792247).
7) 3-Methylglutaconyl-CoA <=> (S)-3-Hydroxy-3-methylglutaryl-CoA. (S)-3-Hydroxy-3-methylglutaryl-CoA <=> 3-Methylglutaconyl-CoA + H2O (R02085, EC 4.2.1.18). Catalysed by methylglutaconyl-CoA hydratase: 111801090, 111809612.
8) (S)-3-Hydroxy-3-methylglutaryl-CoA <=> Acetoacetate. (S)-3-Hydroxy-3-methylglutaryl-CoA <=> Acetyl-CoA + Acetoacetate (R01360, EC 4.1.3.4). Catalysed by hydroxymethylglutaryl-CoA lyase: 111777432, 111789947, 111794571.

Gluconeogenesis, oxaloacetate => fructose-6P (module M00003, complete in this genome)
1) Oxaloacetate <=> Phosphoenolpyruvate. ATP + Oxaloacetate <=> ADP + Phosphoenolpyruvate + CO2 (R00341, EC 4.1.1.49). Catalysed by phosphoenolpyruvate carboxykinase (ATP): 111781678, 111788715, 111799932, 111804276, 111810304.
2) Phosphoenolpyruvate <=> 2-Phospho-D-glycerate. Reaction R00658 (111781810, ENOC, ENO1, LOS2, 111810204), as in step 9 of module M00001.
3) 2-Phospho-D-glycerate <=> 3-Phospho-D-glycerate. Reaction R01518 (111782226, 111798405, 111805259, 111781725, 111804059, 111795716), as in step 8 of module M00001.
4) 3-Phospho-D-glycerate <=> 3-Phospho-D-glyceroyl phosphate. Reaction R01512 (111777476, 111791800, 111792135, 111794773, 111811554), as in step 7 of module M00001.
5) 3-Phospho-D-glyceroyl phosphate <=> D-Glyceraldehyde 3-phosphate. Reaction R01061 (111776302, 111777887, 111782639, 111782640, 111792637, 111794774, 111802536, 111802537, 111808987, 111808990, 111811116), as in step 6 of module M00001. Alternatively: Reaction R01063 (111785270, 111791267, 111792213, 111797116), as in step 6 of module M00001.
6) D-Glyceraldehyde 3-phosphate <=> Glycerone phosphate. Reaction R01015 (111776843, 111777427, 111794477, 111794478, 111795181), as in step 5 of module M00001.
7) Glycerone phosphate + D-Glyceraldehyde 3-phosphate <=> D-Fructose 1,6-bisphosphate. Reaction R01068 (111776953, 111781867, 111784315, 111784549, 111786486, 111787723, 111791807, 111795850, 111797149, 111800274, 111803562, 111808343), as in step 4 of module M00001.
8) D-Fructose 1,6-bisphosphate <=> D-Fructose 6-phosphate. D-Fructose 1,6-bisphosphate + H2O <=> D-Fructose 6-phosphate + Orthophosphate (R00762, EC 3.1.3.11). Catalysed by fructose-1,6-bisphosphatase I: 111781510, 111782221, FBP (111787633), 111797519, 111803306, 111811144.

C5 isoprenoid biosynthesis, non-mevalonate pathway (module M00096, complete in this genome)
1) D-Glyceraldehyde 3-phosphate + Pyruvate <=> 1-Deoxy-D-xylulose 5-phosphate. Pyruvate + D-Glyceraldehyde 3-phosphate <=> 1-Deoxy-D-xylulose 5-phosphate + CO2 (R05636, EC 2.2.1.7). Catalysed by 1-deoxy-D-xylulose-5-phosphate synthase: 111778678, 111792331, DXPS3 (111798648), 111807062, 111810733.
2) 1-Deoxy-D-xylulose 5-phosphate <=> 2-C-Methyl-D-erythritol 4-phosphate. 2-C-Methyl-D-erythritol 4-phosphate + NADP+ <=> 1-Deoxy-D-xylulose 5-phosphate + NADPH + H+ (R05688, EC 1.1.1.267). Catalysed by 1-deoxy-D-xylulose-5-phosphate reductoisomerase: DXR (111779838).
3) 2-C-Methyl-D-erythritol 4-phosphate <=> 4-(Cytidine 5'-diphospho)-2-C-methyl-D-erythritol. 2-C-Methyl-D-erythritol 4-phosphate + CTP <=> 4-(Cytidine 5'-diphospho)-2-C-methyl-D-erythritol + Diphosphate (R05633, EC 2.7.7.60). Catalysed by 2-C-methyl-D-erythritol 4-phosphate cytidylyltransferase: ISPD (111810878).
4) 4-(Cytidine 5'-diphospho)-2-C-methyl-D-erythritol <=> 2-Phospho-4-(cytidine 5'-diphospho)-2-C-methyl-D-erythritol. 4-(Cytidine 5'-diphospho)-2-C-methyl-D-erythritol + ATP <=> 2-Phospho-4-(cytidine 5'-diphospho)-2-C-methyl-D-erythritol + ADP (R05634, EC 2.7.1.148). Catalysed by 4-diphosphocytidyl-2-C-methyl-D-erythritol kinase: 111779832.
5) 2-Phospho-4-(cytidine 5'-diphospho)-2-C-methyl-D-erythritol <=> 2-C-Methyl-D-erythritol 2,4-cyclodiphosphate. 2-Phospho-4-(cytidine 5'-diphospho)-2-C-methyl-D-erythritol <=> 2-C-Methyl-D-erythritol 2,4-cyclodiphosphate + CMP (R05637, EC 4.6.1.12). Catalysed by 2-C-methyl-D-erythritol 2,4-cyclodiphosphate synthase: ISPF (111807348), 111807352.
6) 2-C-Methyl-D-erythritol 2,4-cyclodiphosphate <=> 1-Hydroxy-2-methyl-2-butenyl 4-diphosphate. 2-C-Methyl-D-erythritol 2,4-cyclodiphosphate + 2 Reduced ferredoxin <=> 1-Hydroxy-2-methyl-2-butenyl 4-diphosphate + H2O + 2 Oxidized ferredoxin (R08689, EC 1.17.7.1). Catalysed by (E)-4-hydroxy-3-methylbut-2-enyl-diphosphate synthase: 111783112, 111786286, 111787829. Alternatively: 1-Hydroxy-2-methyl-2-butenyl 4-diphosphate + H2O + Oxidized flavodoxin <=> 2-C-Methyl-D-erythritol 2,4-cyclodiphosphate + Reduced flavodoxin (R10859, EC 1.17.7.3). Catalysed by (E)-4-hydroxy-3-methylbut-2-enyl-diphosphate synthase: 111783112, 111786286, 111787829.
7) 1-Hydroxy-2-methyl-2-butenyl 4-diphosphate <=> Isopentenyl diphosphate. 1-Hydroxy-2-methyl-2-butenyl 4-diphosphate + 2 Reduced ferredoxin + 2 H+ <=> Isopentenyl diphosphate + 2 Oxidized ferredoxin + H2O (R05884, EC 1.17.7.4). Catalysed by 4-hydroxy-3-methylbut-2-en-1-yl diphosphate reductase: 111776877, HDR (111811865).
8) Isopentenyl diphosphate <=> Dimethylallyl diphosphate (R01123, EC 5.3.3.2). Catalysed by isopentenyl-diphosphate Delta-isomerase: 111780066, 111780067, 111784081, 111805754.

Lysine biosynthesis, DAP aminotransferase pathway, aspartate => lysine (module M00527, complete in this genome)
1) L-Aspartate <=> 4-Phospho-L-aspartate. ATP + L-Aspartate <=> ADP + 4-Phospho-L-aspartate (R00480, EC 2.7.2.4). Catalysed by aspartate kinase: 111808020, 111808916; bifunctional aspartokinase / homoserine dehydrogenase 1: 111796915.
2) 4-Phospho-L-aspartate <=> L-Aspartate 4-semialdehyde. L-Aspartate 4-semialdehyde + Orthophosphate + NADP+ <=> 4-Phospho-L-aspartate + NADPH + H+ (R02291, EC 1.2.1.11). Catalysed by aspartate-semialdehyde dehydrogenase: 111781535, 111788078.
3) L-Aspartate 4-semialdehyde <=> (2S,4S)-4-Hydroxy-2,3,4,5-tetrahydrodipicolinate. L-Aspartate 4-semialdehyde + Pyruvate <=> (2S,4S)-4-Hydroxy-2,3,4,5-tetrahydrodipicolinate + H2O (R10147, EC 4.3.3.7). Catalysed by 4-hydroxy-tetrahydrodipicolinate synthase: 111791537, 111800922.
4) (2S,4S)-4-Hydroxy-2,3,4,5-tetrahydrodipicolinate <=> 2,3,4,5-Tetrahydrodipicolinate. 2,3,4,5-Tetrahydrodipicolinate + NAD+ + H2O <=> (2S,4S)-4-Hydroxy-2,3,4,5-tetrahydrodipicolinate + NADH + H+ (R04198, EC 1.17.1.8). Catalysed by 4-hydroxy-tetrahydrodipicolinate reductase: 111779409. Alternatively: 2,3,4,5-Tetrahydrodipicolinate + NADP+ + H2O <=> (2S,4S)-4-Hydroxy-2,3,4,5-tetrahydrodipicolinate + NADPH + H+ (R04199, EC 1.17.1.8). Catalysed by 4-hydroxy-tetrahydrodipicolinate reductase: 111779409.
5) 2,3,4,5-Tetrahydrodipicolinate <=> LL-2,6-Diaminoheptanedioate. LL-2,6-Diaminoheptanedioate + 2-Oxoglutarate <=> 2,3,4,5-Tetrahydrodipicolinate + L-Glutamate + H2O (R07613, EC 2.6.1.83). Catalysed by LL-diaminopimelate aminotransferase: 111806512, 111808236, 111810428.
6) LL-2,6-Diaminoheptanedioate <=> meso-2,6-Diaminoheptanedioate (R02735, EC 5.1.1.7). Catalysed by diaminopimelate epimerase: 111781601, 111786177, 111803986.
7) meso-2,6-Diaminoheptanedioate <=> L-Lysine. meso-2,6-Diaminoheptanedioate <=> L-Lysine + CO2 (R00451, EC 4.1.1.20). Catalysed by diaminopimelate decarboxylase: 111776903.

Deoxyribonucleotide biosynthesis, ADP/GDP/CDP/UDP => dATP/dGTP/dCTP/dUTP (module M00053, complete in this genome)
1) ADP <=> dADP. dADP + Thioredoxin disulfide + H2O <=> Thioredoxin + ADP (R02017, EC 1.17.4.1). Catalysed by ribonucleoside-diphosphate reductase subunit M1: 111782127, 111803152, 111803311; ribonucleoside-diphosphate reductase subunit M2: TSO2 (111790709), 111808745.
2) dADP <=> dATP. ATP + dADP <=> ADP + dATP (R01137, EC 2.7.4.6). Catalysed by nucleoside-diphosphate kinase: 111778974, 111782527, NDPK1 (111800652), 111802571.
3) New starting compound: GDP <=> dGDP. dGDP + Thioredoxin disulfide + H2O <=> GDP + Thioredoxin (R02019, EC 1.17.4.1). Catalysed by ribonucleoside-diphosphate reductase subunit M1: 111782127, 111803152, 111803311; ribonucleoside-diphosphate reductase subunit M2: TSO2, 111808745.
4) dGDP <=> dGTP. ATP + dGDP <=> ADP + dGTP (R01857, EC 2.7.4.6). Catalysed by nucleoside-diphosphate kinase: 111778974, 111782527, NDPK1, 111802571.
5) New starting compound: CDP <=> dCDP. dCDP + Thioredoxin disulfide + H2O <=> Thioredoxin + CDP (R02024, EC 1.17.4.1). Catalysed by ribonucleoside-diphosphate reductase subunit M1: 111782127, 111803152, 111803311; ribonucleoside-diphosphate reductase subunit M2: TSO2, 111808745.
6) dCDP <=> dCTP. ATP + dCDP <=> ADP + dCTP (R02326, EC 2.7.4.6). Catalysed by nucleoside-diphosphate kinase: 111778974, 111782527, NDPK1, 111802571.
7) New starting compound: UDP <=> dUDP. dUDP + Thioredoxin disulfide + H2O <=> Thioredoxin + UDP (R02018, EC 1.17.4.1). Catalysed by ribonucleoside-diphosphate reductase subunit M1: 111782127, 111803152, 111803311; ribonucleoside-diphosphate reductase subunit M2: TSO2, 111808745.
8) dUDP <=> dUTP. ATP + dUDP <=> ADP + dUTP (R02331, EC 2.7.4.6). Catalysed by nucleoside-diphosphate kinase: 111778974, 111782527, NDPK1, 111802571.

Citrate cycle, first carbon oxidation, oxaloacetate => 2-oxoglutarate (module M00010, complete in this genome)
1) Oxaloacetate + Acetyl-CoA <=> Citrate. Citrate + CoA <=> Acetyl-CoA + H2O + Oxaloacetate (R00351, EC 2.3.3.1). Catalysed by citrate synthase: 111777415, 111779203, 111795857, 111807433.
2) Citrate <=> Isocitrate. Citrate <=> cis-Aconitate + H2O (R01325, EC 4.2.1.3). Catalysed by aconitate hydratase: 111782002, 111785745, 111786127, 111792961, 111803950, 111811641. Then: Isocitrate <=> cis-Aconitate + H2O (R01900, EC 4.2.1.3). Catalysed by aconitate hydratase: 111782002, 111785745, 111786127, 111792961, 111803950, 111811641. Alternatively: Citrate <=> Isocitrate (R01324, EC 4.2.1.3). Catalysed by aconitate hydratase: 111782002, 111785745, 111786127, 111792961, 111803950, 111811641.
3) Isocitrate <=> 2-Oxoglutarate. Isocitrate + NADP+ <=> Oxalosuccinate + NADPH + H+ (R01899, EC 1.1.1.42). Catalysed by isocitrate dehydrogenase: 111779489, 111808785. Then: Oxalosuccinate <=> 2-Oxoglutarate + CO2 (R00268, EC 1.1.1.42). Catalysed by isocitrate dehydrogenase: 111779489, 111808785. Alternatively: Isocitrate + NADP+ <=> 2-Oxoglutarate + CO2 + NADPH + H+ (R00267, EC 1.1.1.42). Catalysed by isocitrate dehydrogenase: 111779489, 111808785. Alternatively: Isocitrate + NAD+ <=> 2-Oxoglutarate + CO2 + NADH + H+ (R00709, EC 1.1.1.41). Catalysed by isocitrate dehydrogenase (NAD+): 111777810, 111781881, 111782057, 111795917, 111803747, 111804417.

Ascorbate biosynthesis, plants, fructose-6P => ascorbate (module M00114, complete in this genome)
1) D-Fructose 6-phosphate <=> D-Mannose 6-phosphate. D-Mannose 6-phosphate <=> D-Fructose 6-phosphate (R00772, EC 5.3.1.8). Catalysed by mannose-6-phosphate isomerase: 111776514, 111787476, 111789871, 111808100.
2) D-Mannose 6-phosphate <=> D-Mannose 1-phosphate (R01818, EC 5.4.2.8). Catalysed by phosphomannomutase: PMM (111779242).
3) D-Mannose 1-phosphate <=> GDP-mannose. GTP + D-Mannose 1-phosphate <=> Diphosphate + GDP-mannose (R00885, EC 2.7.7.13). Catalysed by mannose-1-phosphate guanylyltransferase: 111780153, 111790814, 111793171, 111801665, 111808866.
4) GDP-mannose <=> GDP-L-galactose (R00889, EC 5.1.3.18). Catalysed by GDP-D-mannose 3', 5'-epimerase: 111784760, 111798673, GME (111805991).
5) GDP-L-galactose <=> beta-L-Galactose 1-phosphate. GDP-L-galactose + D-Mannose 1-phosphate <=> beta-L-Galactose 1-phosphate + GDP-mannose (R07678, EC 2.7.7.69). Catalysed by GDP-L-galactose phosphorylase: 111783326, 111788707, 111796491.
6) beta-L-Galactose 1-phosphate <=> L-Galactose. beta-L-Galactose 1-phosphate + H2O <=> L-Galactose + Orthophosphate (R07674, EC 3.1.3.93). Catalysed by inositol-phosphate phosphatase / L-galactose 1-phosphate phosphatase: 111782853, 111785922, 111785977, 111801415, 111803740; inositol-phosphate phosphatase / L-galactose 1-phosphate phosphatase / histidinol-phosphatase: IMPL2.
7) L-Galactose <=> L-Galactono-1,4-lactone. L-Galactose + NAD+ <=> L-Galactono-1,4-lactone + NADH + H+ (R07675, EC 1.1.1.316). Catalysed by L-galactose dehydrogenase: 111776398.
8) L-Galactono-1,4-lactone <=> Ascorbate. L-Galactono-1,4-lactone + 2 Ferricytochrome c <=> Ascorbate + 2 Ferrocytochrome c + 2 H+ (R00640, EC 1.3.2.3). Catalysed by L-galactono-1,4-lactone dehydrogenase: GLDH (111781077).

Gibberellin A12 biosynthesis, plants, GAPP => GA12 (module M00927, complete in this genome)
1) Geranylgeranyl diphosphate <=> ent-Copalyl diphosphate (R02068, EC 5.5.1.13). Catalysed by ent-copalyl diphosphate synthase: GA1 (111776354), 111795944.
2) ent-Copalyl diphosphate <=> ent-Kaurene. ent-Copalyl diphosphate <=> ent-Kaurene + Diphosphate (R05092, EC 4.2.3.19). Catalysed by ent-kaurene synthase: GA2 (111811232).
3) ent-Kaurene <=> Kaur-16-en-18-ol. ent-Kaurene + [Reduced NADPH---hemoprotein reductase] + Oxygen <=> Kaur-16-en-18-ol + [Oxidized NADPH---hemoprotein reductase] + H2O (R06291, EC 1.14.14.86). Catalysed by ent-kaurene oxidase: 111788623, 111797494.
4) Kaur-16-en-18-ol <=> Kaur-16-en-18-al. Kaur-16-en-18-ol + [Reduced NADPH---hemoprotein reductase] + Oxygen <=> Kaur-16-en-18-al + [Oxidized NADPH---hemoprotein reductase] + 2 H2O (R06292, EC 1.14.14.86). Catalysed by ent-kaurene oxidase: 111788623, 111797494.
5) Kaur-16-en-18-al <=> Kaur-16-en-18-oic acid. Kaur-16-en-18-al + [Reduced NADPH---hemoprotein reductase] + Oxygen <=> Kaur-16-en-18-oic acid + [Oxidized NADPH---hemoprotein reductase] + H2O (R06293, EC 1.14.14.86). Catalysed by ent-kaurene oxidase: 111788623, 111797494.
6) Kaur-16-en-18-oic acid <=> ent-7alpha-Hydroxykaur-16-en-19-oic acid. Kaur-16-en-18-oic acid + [Reduced NADPH---hemoprotein reductase] + Oxygen <=> ent-7alpha-Hydroxykaur-16-en-19-oic acid + [Oxidized NADPH---hemoprotein reductase] + H2O (R06294, EC 1.14.14.107). Catalysed by ent-kaurenoic acid monooxygenase: 111778200, 111791498.
7) ent-7alpha-Hydroxykaur-16-en-19-oic acid <=> Gibberellin A12 aldehyde. ent-7alpha-Hydroxykaur-16-en-19-oic acid + [Reduced NADPH---hemoprotein reductase] + Oxygen <=> Gibberellin A12 aldehyde + [Oxidized NADPH---hemoprotein reductase] + 2 H2O (R06295, EC 1.14.14.107). Catalysed by ent-kaurenoic acid monooxygenase: 111778200, 111791498.
8) Gibberellin A12 aldehyde <=> Gibberellin A12. Gibberellin A12 aldehyde + [Reduced NADPH---hemoprotein reductase] + Oxygen <=> Gibberellin A12 + [Oxidized NADPH---hemoprotein reductase] + H2O (R06297, EC 1.14.14.107). Catalysed by ent-kaurenoic acid monooxygenase: 111778200, 111791498.

Gibberellin A4/A1 biosynthesis, plants, GA12/GA53 => GA4/GA1 (module M00928, complete in this genome)
1) Gibberellin A12 <=> Gibberellin A15 open lactone. Gibberellin A12 + 2-Oxoglutarate + Oxygen <=> Gibberellin A15 open lactone + Succinate + CO2 (R06322, EC 1.14.11.12). Catalysed by gibberellin-44 dioxygenase: 111781930, 111795622, 111795623, 111795624, 111795625, 111795626, 111801914, 111802002, 111802753, 111803447, 111807498, 111808308, 111808742, 111810326.
2) Gibberellin A15 open lactone <=> Gibberellin A24. Gibberellin A15 open lactone + 2-Oxoglutarate + Oxygen <=> Gibberellin A24 + Succinate + CO2 + H2O (R06323, EC 1.14.11.12). Catalysed by gibberellin-44 dioxygenase: 111781930, 111795622, 111795623, 111795624, 111795625, 111795626, 111801914, 111802002, 111802753, 111803447, 111807498, 111808308, 111808742, 111810326.
3) Gibberellin A24 <=> Gibberellin A9. Gibberellin A24 <=> Gibberellin A9 + CO2 (R06326, EC 1.14.11.12). Catalysed by gibberellin-44 dioxygenase: 111781930, 111795622, 111795623, 111795624, 111795625, 111795626, 111801914, 111802002, 111802753, 111803447, 111807498, 111808308, 111808742, 111810326.
4) Gibberellin A9 <=> Gibberellin A4. Gibberellin A9 + 2-Oxoglutarate + Oxygen <=> Gibberellin A4 + Succinate + CO2 (R06336, EC 1.14.11.15). Catalysed by gibberellin 3beta-dioxygenase: 111779061, 111798759, 111805112, 111805113, 111805114, 111805115, 111805116, 111805117, 111805912, 111807424.
5) New starting compound: Gibberellin A53 <=> Gibberellin A44 diacid. Gibberellin A53 + 2-Oxoglutarate + Oxygen <=> Gibberellin A44 diacid + Succinate + CO2 (R05097, EC 1.14.11.12). Catalysed by gibberellin-44 dioxygenase: 111781930, 111795622, 111795623, 111795624, 111795625, 111795626, 111801914, 111802002, 111802753, 111803447, 111807498, 111808308, 111808742, 111810326.
6) Gibberellin A44 diacid <=> Gibberellin A19. Gibberellin A44 diacid + 2-Oxoglutarate + Oxygen <=> Gibberellin A19 + Succinate + CO2 + H2O (R03806, EC 1.14.11.12). Catalysed by gibberellin-44 dioxygenase: 111781930, 111795622, 111795623, 111795624, 111795625, 111795626, 111801914, 111802002, 111802753, 111803447, 111807498, 111808308, 111808742, 111810326.
7) Gibberellin A19 <=> Gibberellin A20. Gibberellin A19 + 2 2-Oxoglutarate + 2 Oxygen <=> Gibberellin A20 + 3 CO2 + 2 Succinate + H2O (R03807, EC 1.14.11.12). Catalysed by gibberellin-44 dioxygenase: 111781930, 111795622, 111795623, 111795624, 111795625, 111795626, 111801914, 111802002, 111802753, 111803447, 111807498, 111808308, 111808742, 111810326.
8) Gibberellin A20 <=> Gibberellin A1. Gibberellin A20 + 2-Oxoglutarate + Oxygen <=> Gibberellin A1 + Succinate + CO2 (R03009, EC 1.14.11.15). Catalysed by gibberellin 3beta-dioxygenase: 111779061, 111798759, 111805112, 111805113, 111805114, 111805115, 111805116, 111805117, 111805912, 111807424.

Shikimate pathway, phosphoenolpyruvate + erythrose-4P => chorismate (module M00022, complete in this genome)
1) Phosphoenolpyruvate + D-Erythrose 4-phosphate <=> 2-Dehydro-3-deoxy-D-arabino-heptonate 7-phosphate. Phosphoenolpyruvate + D-Erythrose 4-phosphate + H2O <=> 2-Dehydro-3-deoxy-D-arabino-heptonate 7-phosphate + Orthophosphate (R01826, EC 2.5.1.54). Catalysed by 3-deoxy-7-phosphoheptulonate synthase: 111781874, 111793076, 111798633, 111800311, 111803479.
2) 2-Dehydro-3-deoxy-D-arabino-heptonate 7-phosphate <=> 3-Dehydroquinate. 2-Dehydro-3-deoxy-D-arabino-heptonate 7-phosphate <=> 3-Dehydroquinate + Orthophosphate (R03083, EC 4.2.3.4). Catalysed by 3-dehydroquinate synthase: 111810430.
3) 3-Dehydroquinate <=> 3-Dehydroshikimate. 3-Dehydroquinate <=> 3-Dehydroshikimate + H2O (R03084, EC 4.2.1.10). Catalysed by 3-dehydroquinate dehydratase / shikimate dehydrogenase: 111795483, 111804557.
4) 3-Dehydroshikimate <=> Shikimate. Shikimate + NADP+ <=> 3-Dehydroshikimate + NADPH + H+ (R02413, EC 1.1.1.25). Catalysed by 3-dehydroquinate dehydratase / shikimate dehydrogenase: 111795483, 111804557.
5) Shikimate <=> Shikimate 3-phosphate. ATP + Shikimate <=> ADP + Shikimate 3-phosphate (R02412, EC 2.7.1.71). Catalysed by shikimate kinase: 111777408, SK2 (111782149), 111795234, 111804571.
6) Shikimate 3-phosphate <=> 5-O-(1-Carboxyvinyl)-3-phosphoshikimate. Phosphoenolpyruvate + Shikimate 3-phosphate <=> Orthophosphate + 5-O-(1-Carboxyvinyl)-3-phosphoshikimate (R03460, EC 2.5.1.19). Catalysed by 3-phosphoshikimate 1-carboxyvinyltransferase: 111790599, 111800485.
7) 5-O-(1-Carboxyvinyl)-3-phosphoshikimate <=> Chorismate. 5-O-(1-Carboxyvinyl)-3-phosphoshikimate <=> Chorismate + Orthophosphate (R01714, EC 4.2.3.5). Catalysed by chorismate synthase: 111803568, 111808001.

Castasterone biosynthesis, plants, campesterol => castasterone (module M00371, complete in this genome)
1) Campesterol <=> 22alpha-Hydroxy-campesterol. Campesterol + Oxygen + [Reduced NADPH---hemoprotein reductase] <=> 22alpha-Hydroxy-campesterol + [Oxidized NADPH---hemoprotein reductase] + H2O (R07445, EC 1.14.14.178). Catalysed by steroid 22S-hydroxylase: DWF4 (111807994); steroid 22S-hydroxylase: CYP724A1 (111808675).
